A KEGG organism pathway
Organism: Micromonospora sp. SH-82 (Prokaryotes > Bacteria > Actinomycetota > Micromonospora)
Projected from a reference pathway through KEGG orthologs, so not all of it need apply to this organism.
Only part of this genome's gene assignments is listed here.

Reactions:
* Glycerol => sn-Glycerol 3-phosphate. ATP + Glycerol <=> ADP + sn-Glycerol 3-phosphate (R00847, EC 2.7.1.30). Catalysed by glycerol kinase: glpK (WHN02_00635).
* Acyl-[acyl-carrier protein] => Acyl phosphate. Acyl-[acyl-carrier protein] + Orthophosphate <=> Acyl phosphate + Acyl-carrier protein (R12240, EC 2.3.1.274). Catalysed by phosphate acyltransferase: WHN02_10715.

Name of this pathway: Glycerolipid metabolism - Micromonospora sp. SH-82
KEGG pathway micn00561
Class: Metabolism > Lipid metabolism
